# Fatty acid degradation - Bifidobacterium longum subsp. longum BBMN68
KEGG pathway blb00071
Organism: Bifidobacterium longum subsp. longum BBMN68 (Prokaryotes > Bacteria > Actinomycetota > Bifidobacterium)
Genes are placed on KEGG's reference pathway by orthology. The organism may not use every step.
Class: Metabolism > Lipid metabolism

## Reactions
* Hexadecanoic acid <=> Palmitoyl-CoA. ATP + Hexadecanoic acid + CoA <=> AMP + Palmitoyl-CoA + Diphosphate (R01280, EC 6.2.1.3). Catalysed by long-chain-fatty-acid---CoA ligase: acsA2 (BBMN68_1028), acsA3 (BBMN68_1781), caiC (BBMN68_369), acsA1 (BBMN68_598).
* Primary alcohol <=> Aldehyde. Primary alcohol + NAD+ <=> Aldehyde + NADH + H+ (R00623, EC 1.1.1.1). Catalysed by acetaldehyde dehydrogenase / alcohol dehydrogenase: putA2 (BBMN68_1612).
* Aldehyde <=> Fatty acid. Aldehyde + NAD+ + H2O <=> Fatty acid + NADH + H+ (R00631, EC 1.2.1.3). Catalysed by aldehyde dehydrogenase (NAD+): putA1 (BBMN68_872).

## Modules complete in this genome
* beta-Oxidation, acyl-CoA synthesis (M00086)
